AGORA2 Acinetobacter calcoaceticus TG19585: Glutathione metabolism
Organism: Acinetobacter calcoaceticus TG19585
12 reactions and 20 genes.

reaction | equation | compartment | EC | gene rule | PMID
(5-Glutamyl)-peptide:amino-acid 5-glutamyltransferase | L-3-Cyanoalanine + L-glutamate + H+ ⇌ gamma-Glutamyl-beta-cyanoalanine + H2O | cytosol | 2.3.2.2 | B789_RS0109090 | -
(5-Glutamyl)-peptide:amino-acid 5-glutamyltransferase | L-3-Cyanoalanine + L-glutamate + 2 H+ → gamma-Glutamyl-3-aminopropiononitrile + CO2 + H2O | cytosol | 2.3.2.2 | B789_RS0109090 | -
(5-L-Glutamyl)-L-amino-acid 5-glutamyltransferase (cyclizing) | L-gamma-Glutamyl-L-amino acid ⇌ 5-oxoprolinate + L-2-Amino acid | cytosol | - | DY143_RS02395 [WP_004641630.1] | -
Alanyl Aminopeptidase (Cys-Gly) | L-cysteinylglycine + H2O → L-cysteine + Glycine | cytosol | 3.4.11.1, 3.4.11.2, 3.4.11.23, 3.4.13.-, 3.4.13.18 | (WP_004643502.1 or B789_RS0102850 or B789_RS0105035) or B789_RS0101100 or B789_RS0104205 or B789_RS0103130 | -
Gamma-Glutamylcysteine Synthetase | ATP + L-cysteine + L-glutamate → ADP + gamma-L-Glutamyl-L-cysteine + H+ + phosphate | cytosol | 6.3.2.2 | WP_017388928.1 or B789_RS0111245 | -
Glutathione Synthetase | ATP + gamma-L-Glutamyl-L-cysteine + Glycine → ADP + Reduced glutathione + H+ + phosphate | cytosol | 6.3.2.3 | B789_RS0111410 | -
Glutathione: 15-HPETE oxidoreductase | 15(S)-HPETE(1-) + 2 Reduced glutathione ⇌ Oxidized glutathione + H2O + (15S)-15-Hydroxy-5,8,11-cis-13-trans-eicosatetraenoate | cytosol | - | DY143_RS05870 [WP_003651303.1] or DY143_RS00960 [WP_004640554.1] or B789_RS0113040 or B789_RS0114970 | -
Glutathione Peroxidase | 2 Reduced glutathione + Hydrogen peroxide → Oxidized glutathione + 2 H2O | cytosol | 1.11.1.9 | (DY143_RS05870 [WP_003651303.1] or DY143_RS00960 [WP_004640554.1] or B789_RS0114970 or B789_RS0113040) or (DY143_RS00960 [WP_004640554.1] or DY143_RS05870 [WP_003651303.1] or B789_RS0113040 or B789_RS0114970) | -
Glutathione:poly(4-glutamyl-cysteinyl)glycine 4-glutamylcysteinyltransferase | (gamma-Glutamylcysteine)n-glycine + Reduced glutathione ⇌ [Glu(-Cys)]n+1-Gly + Glycine | cytosol | - | WP_017388674.1 | -
(5-L-Glutamyl)-L-Amino-Acid 5-Glutamyltransferase (Cyclizing) | gamma-L-Glutamyl-L-cysteine → 5-oxoprolinate + L-cysteine | cytosol | 2.3.2.4 | DY143_RS02395 [WP_004641630.1] | -
Gamma-glutamyltransferase | L-cysteinylglycine + L-glutamate → Reduced glutathione + H2O | cytosol | 2.3.2.2 | B789_RS0109090 | -
trypanothione:hydroperoxide oxidoreductase | N1,N8-Bis(glutathionyl)spermidine + Hydroperoxide ⇌ H2O + ROH + Trypanothione disulfide | cytosol | - | WP_017387864.1 or ahpC [WP_003652649.1] or WP_017389479.1 or WP_017388669.1 | -

Genes: B789_RS0109090, DY143_RS02395, WP_004643502.1, B789_RS0102850, B789_RS0105035, B789_RS0101100, B789_RS0104205, B789_RS0103130, WP_017388928.1, B789_RS0111245, DY143_RS05870, DY143_RS00960, B789_RS0113040, B789_RS0114970, B789_RS0111410, WP_017388674.1, WP_017387864.1, ahpC, WP_017389479.1, WP_017388669.1